Reactions with no subsystem in an organism or community that the file does not name
Subsystem of NdisplodereJUm2807 (maureencarey/paradigm), a genome-scale metabolic model of an organism or community that the file does not name. It holds 50 reactions and 19 genes.

reaction | equation | compartment | EC | gene rule | PMID
4M2OPLOXRD: 4-Methyl-2-oxopentanoate:lipoamide oxidoreductase(decarboxylating and acceptor-2-methylpropanoylating) | 4-Methyl-2-oxopentanoate + H+ + Lipoamide -> S-(3-Methylbutanoyl)-dihydrolipoamide + CO2 | cytosol | 1.2.4.4 | NEDG_00926-t36_1-p1 | -
AGPAT1601819Zhc: 1-hexadecanoyl-sn-glycerol 3-phosphate O-acyltransferase ((9Z)-C18:1) (ACP substrate) | 1-hexadecanoyl-sn-glycerol 3-phosphate + Cis-octadec-9-enoyl-[acyl-carrier protein] ((9Z)-n-C18:1) -> Acyl carrier protein + 1-hexadecanoyl,2-(9Z)-octadecenoyl-sn-glycerol 3-phosphate | cytosol | - | NEDG_00629-t36_1-p1 | -
AGPAT18111Z1819Zhc: 1-octadec-11-enoyl-sn-glycerol 3-phosphate O-acyltransferase ((9Z)-C18:1) (ACP substrate) | 1-octadec-11-enoyl-sn-glycerol 3-phosphate + Cis-octadec-9-enoyl-[acyl-carrier protein] ((9Z)-n-C18:1) -> Acyl carrier protein + 1-(11Z)-octadecenoyl,2-(9Z)-octadecenoyl-sn-glycerol 3-phosphate | cytosol | - | NEDG_00629-t36_1-p1 | -
AGPAT1819Z18111Zhc: 1-octadec-9-enoyl-sn-glycerol 3-phosphateO-acyltransferase ((11Z)-C18:1) (ACP substrate) | 1-octadec-9-enoyl-sn-glycerol 3-phosphate + Cis-octadec-11-enoyl-[acyl-carrier protein] (n-C18:1) -> Acyl carrier protein + 1-(9Z)-octadecenoyl,2-(11Z)-octadecenoyl-sn-glycerol 3-phosphate | cytosol | - | NEDG_00629-t36_1-p1 | -
AGPAT1801819Zhc: 1-octadecanoyl-sn-glycerol 3-phosphate O-acyltransferase ((9Z)-C18:1) (ACP substrate) | 1-octadecanoyl-sn-glycerol 3-phosphate + Cis-octadec-9-enoyl-[acyl-carrier protein] ((9Z)-n-C18:1) -> Acyl carrier protein + 1-octadecanoyl,2-(9Z)-octadecenoyl-sn-glycerol 3-phosphate | cytosol | - | NEDG_00629-t36_1-p1 | -
AGPAT18111Z160hc: 1-octadec-11-enoyl-sn-glycerol 3-phosphate O-acyltransferase (n-C16:0) (ACP substrate) | 1-octadec-11-enoyl-sn-glycerol 3-phosphate + Palmitoyl-ACP (n-C16:0ACP) -> Acyl carrier protein + 1-(11Z)-octadecenoyl,2-hexadecanoyl-sn-glycerol 3-phosphate | cytosol | - | NEDG_00629-t36_1-p1 | -
AGPAT1819Z1819Zhc: 1-octadec-9-enoyl-sn-glycerol 3-phosphateO-acyltransferase ((9Z)-C18:1) (ACP substrate) | 1-octadec-9-enoyl-sn-glycerol 3-phosphate + Cis-octadec-9-enoyl-[acyl-carrier protein] ((9Z)-n-C18:1) -> Acyl carrier protein + 1,2-di-(9Z)-octadecenoyl-sn-glycerol 3-phosphate | cytosol | - | NEDG_00629-t36_1-p1 | -
GCLDHc: Glycolate dehydrogenase | Oxidized ferredoxin + Glycolate -> Reduced ferredoxin + Glyoxylate | cytosol | - | NEDG_00663-t36_1-p1 | -
DOLPMMerc: Dolichyl phosphate mannose  protein mannosyltransferase  endoplasmic reticular | Dolichyl phosphate D mannose -> Dolichol phosphate C15H27O4P + H+ + Mannan | cytosol | - | (NEDG_00719-t36_1-p1 and NEDG_00719-t36_1-p1) or NEDG_00719-t36_1-p1 | -
GLYATxc: Acetyl-CoA:glycine C-acetyltransferase | Acetyl-CoA + Glycine -> L-2-Amino-3-oxobutanoate + CoA + H+ | cytosol | - | NEDG_00534-t36_1-p1 | -
HEMEOMOmc: Heme O monooxygenase  mitochondrial | Heme O C49H56FeN4O5 + NADH + O2 -> H2O + Heme A C49H55FeN4O6 + NAD+ | cytosol | - | NEDG_00265-t36_1-p1 and NEDG_00663-t36_1-p1 | -
MATmc: Methionine adenosyltransferase, mitochondria | ATP + H2O + L-Methionine -> S-Adenosyl-L-methionine + H+ + Phosphate + Diphosphate | cytosol | - | NEDG_00497-t36_1-p1 | -
OHPHM6nc: OHPHM6n | 2-Octaprenyl-6-hydroxyphenol (5 repeating units) + S-Adenosyl-L-methionine -> 2-Octaprenyl-6-methoxyphenol (5 repeating units) + S-Adenosyl-L-homocysteine + H+ | cytosol | - | NEDG_00641-t36_1-p1 | -
FBAfc: Fructose-bisphosphate aldolase, flagellar | Beta-D-Fructose 1,6-bisphosphate -> Dihydroxyacetone phosphate + Glyceraldehyde 3-phosphate | cytosol | - | NEDG_01206-t36_1-p1 | -
G3POc: Glycerol-3-phosphate oxidase | Dihydroxyacetone phosphate + Hydrogen peroxide -> Glycerol 3-phosphate + O2 | cytosol | - | NEDG_01360-t36_1-p1 | -
FBA3hic: Sedoheptulose 1,7-bisphosphate D-glyceraldehyde-3-phosphate-lyase | Dihydroxyacetone phosphate + D-Erythrose 4-phosphate -> Sedoheptulose 1,7-bisphosphate | cytosol | - | NEDG_01206-t36_1-p1 | -
FBAmc: Fructose-bisphosphate aldolase, mitochondria | Beta-D-Fructose 1,6-bisphosphate -> Dihydroxyacetone phosphate + Glyceraldehyde 3-phosphate | cytosol | - | NEDG_01206-t36_1-p1 | -
IDPhc: Inorganic diphosphatase | H2O + Diphosphate -> 2 Phosphate | cytosol | - | NEDG_02160-t36_1-p1 | -
IDPmc: Inorganic pyrophosphatase | H2O + Diphosphate -> 2 Phosphate | cytosol | - | NEDG_02160-t36_1-p1 | -
FBAhc: Fructose-bisphosphate aldolase | Beta-D-Fructose 1,6-bisphosphate -> Dihydroxyacetone phosphate + Glyceraldehyde 3-phosphate | cytosol | - | NEDG_01206-t36_1-p1 | -
PDHam2hic: Pyruvate dehydrogenase (lipoamide), chloroplast irreversible | 2-(alpha-Hydroxyethyl)thiamine diphosphate + Lipoamide -> S-Acetyldihydrolipoamide + Thiamine diphosphate | cytosol | - | NEDG_00211-t36_1-p1 | -
MOD_4mopc: 3-methyl-2-oxobutanoate dehydrogenase, 4-Methyl-2-oxopentanoate transforming | 4-Methyl-2-oxopentanoate + H+ + Thiamine diphosphate -> 3-Methyl-1-hydroxybutyl-ThPP + CO2 | cytosol | - | NEDG_00926-t36_1-p1 | -
MOD_3mhtppc: 3-methyl-2-oxobutanoate dehydrogenase, 3-Methyl-1-hydroxybutyl-ThPP transforming | 3-Methyl-1-hydroxybutyl-ThPP + Lipoamide -> S-(3-Methylbutanoyl)-dihydrolipoamide + Thiamine diphosphate | cytosol | - | NEDG_00926-t36_1-p1 | -
MODc: 3-methyl-2-oxobutanoate dehydrogenase | 3-Methyl-2-oxobutanoate + H+ + Thiamine diphosphate -> 2-Methyl-1-hydroxypropyl-ThPP + CO2 | cytosol | - | NEDG_00926-t36_1-p1 | -
MOD_2mhopc: 3-methyl-2-oxobutanoate dehydrogenase, 2-Methyl-1-hydroxypropyl-ThPP transforming | 2-Methyl-1-hydroxypropyl-ThPP + Lipoamide -> S-(2-Methylpropanoyl)-dihydrolipoamide + Thiamine diphosphate | cytosol | - | NEDG_00926-t36_1-p1 | -
MOD_3mopc: 3-methyl-2-oxobutanoate dehydrogenase, 3-Methyl-2-oxopentanoate transforming | (S)-3-Methyl-2-oxopentanoate + H+ + Thiamine diphosphate -> 2-Methyl-1-hydroxybutyl-ThPP + CO2 | cytosol | - | NEDG_00926-t36_1-p1 | -
MOD_2mbdhlc: 3-methyl-2-oxobutanoate dehydrogenase, 2-Methyl-1-hydroxybutyl-ThPP transforming | 2-Methyl-1-hydroxybutyl-ThPP + Lipoamide -> S-(2-Methylbutanoyl)-dihydrolipoamide + Thiamine diphosphate | cytosol | - | NEDG_00926-t36_1-p1 | -
PDHam2mic: Pyruvate dehydrogenase (lipoamide), mitochondrial irreversible | 2-(alpha-Hydroxyethyl)thiamine diphosphate + Lipoamide -> S-Acetyldihydrolipoamide + Thiamine diphosphate | cytosol | - | (NEDG_00211-t36_1-p1 and NEDG_00926-t36_1-p1) or NEDG_00926-t36_1-p1 | -
G12MT1gc: Glycolipid 1 2 alpha D mannosyltransferase  Golgi apparatus | GDP-D-mannose + alpha D mannosyl 2 beta D mannosyl diacetylchitobiosyldiphosphodolichol -> GDP + H+ + alpha D mannosyl 3 beta D mannosyl diacetylchitodiphosphodolichol | cytosol | - | NEDG_00617-t36_1-p1 | -
G12MT2gc: Glycolipid 1 2 alpha D mannosyltransferase  Golgi apparatus | GDP-D-mannose + alpha D mannosyl 3 beta D mannosyl diacetylchitodiphosphodolichol -> GDP + H+ + alpha D Mannosyl 4 beta D mannosyl diacetylchitobiosyldiphosphodolichol | cytosol | - | NEDG_00617-t36_1-p1 | -
ALASmc: 5 aminolevulinate synthase | Glycine + H+ + Succinyl-CoA -> 5-Amino-4-oxopentanoate + CO2 + CoA | cytosol | - | NEDG_00966-t36_1-p1 | -
DXHPScmc: Deoxyhypusine synthase  cytosolicmitochondrial | H2O + Ubiquinone 6 + Spermidine -> 1 3 Diaminopropane + 4-Aminobutanal + Ubiquinol 6 | cytosol | - | NEDG_01882-t36_1-p1 | -
SQLErxc: Squalene epoxidase  endoplasmic reticular  NAD | H+ + NADH + O2 + Squalene -> S Squalene 2 3 epoxide + H2O + NAD+ | cytosol | - | NEDG_00599-t36_1-p1 | -
CHYA2c: Alpha-carotene hydroxylase (alpha-cryptoxanthin forming) | Alpha-Carotene + H+ + NADPH + O2 -> Alpha-Cryptoxanthin + H2O + NADP+ | cytosol | - | NEDG_01019-t36_1-p1 | -
ATGDmc: ATP:GDP phosphotransferase, mitochondria | ATP + GDP + H+ -> ADP + GTP | cytosol | - | NEDG_02173-t36_1-p1 | -
ZHYc: Zeinoxanthin hydroxylase | H+ + NADPH + O2 + Zeinoxanthin -> H2O + Lutein + NADP+ | cytosol | - | NEDG_01019-t36_1-p1 | -
ATDGDmc: ATP:dGDP phosphotransferase, mitochondria | ATP + DGDP + H+ -> ADP + DGTP | cytosol | - | NEDG_02173-t36_1-p1 | -
MLDEP1ppc: Murein L,D-endopeptidase (murein3px3p) (periplasm) | H2O + Two disacharide linked murein units, tripeptide crosslinked tripeptide (A2pm->A2pm) (middle of chain) -> Two linked disacharide tripeptide murein units (uncrosslinked, middle of chain) | extracellular space | - | NEDG_01269-t36_1-p1 | -
MLDEP2ppc: Murein L,D-endopeptidase (murein5px3p) (periplasm) | H2O + Two disacharide linked murein units, pentapeptide corsslinked tripeptide (A2pm->A2pm) (middle of chain) -> Two linked disacharide pentapeptide and tripeptide murein units (uncrosslinked, middle of chain) | extracellular space | - | NEDG_01269-t36_1-p1 | -
generic_biomass | 0.1364 L-Alanine + 0.1349 L-Arginine + 0.6245 L-Asparagine + 0.2994 L-Aspartate + 60.01 ATP + 0.0674 L-Cysteine + 0.1353 L-Glutamine + 0.3505 L-Glutamate + 0.1827 Glycine + 0.1063 L-Histidine + 0.3566 L-Isoleucine + 0.3405 L-Leucine + 0.5124 L-Lysine + 0.1019 L-Methionine + 0.1823 L-Phenylalanine + 0.1085 L-Proline + 0.3055 L-Serine + 0.2045 L-Threonine + 0.02095 L-Tryptophan + 0.1379 L-Tyrosine + 0.203 L-Valine -> 59.81 ADP + biomass + 59.81 H+ + 59.806 Phosphate | cytosol | - | - | -
protein_biomass: protein aggregate reaction for biomass | 0.1364 L-Alanyl-tRNA(Ala) + 0.1349 L-Arginyl-tRNA(Arg) + 0.6245 L-Asparaginyl-tRNA(Asn) + 0.2994 L-Aspartyl-tRNA(Asp) + 0.0674 L-Cysteinyl-tRNA(Cys) + 0.1 N Formylmethionyl tRNA + 0.1353 L-Glutaminyl-tRNA(Gln) + 0.3505 L-Glutamyl-tRNA(Glu) + 0.1827 Glycyl-tRNA(Gly) + 0.1063 L-Histidyl-tRNA(His) + 0.3566 L-Isoleucyl-tRNA(Ile) + 0.3405 L-Leucyl-tRNA(Leu) + 0.5124 L-Lysine-tRNA (Lys) + 0.1019 L-Methionyl-tRNA (Met) + 0.1823 L-Phenylalanyl-tRNA(Phe) + 0.1085 L-Prolyl-tRNA(Pro) + 0.3055 L-Seryl-tRNA(Ser) + 0.2045 L-Threonyl-tRNA(Thr) + 0.02095 L-Tryptophanyl-tRNA(Trp) + 0.1379 L-Tyrosyl-tRNA(Tyr) + 0.203 L-Valyl-tRNA(Val) -> protein | cytosol | - | - | -
dgl_prod6 | 1 2 Diacyl sn glycerol dihexadec 9 enoyl n C161 -> diacyl - phosphatidylglycerol (total) | cytosol | - | - | -
lipid_biomass: lipid aggregate reaction for biomass | 0.2 acyl - phosphatidylglycerol (total) + 4 diacyl - phosphatidylglycerol (total) + 35 Phosphatidylcholine (total) + 18 Phosphatidylethanolamine (total) + 1.5 Phosphatidylglycerol (total) + 4.25 Phosphatidylinositol (total) + 0.519 holesterol + 14 Sphingomyelin (generic) + 1.5 triacylglycerols (total) -> lipid | cytosol | - | - | -
dgl_prod7 | 1 2 Diacyl sn glycerol dioctadecanoyl n C180 -> diacyl - phosphatidylglycerol (total) | cytosol | - | - | -
dgl_prod4 | 1 2 Diacyl sn glycerol ditetradec 7 enoyl n C141 -> diacyl - phosphatidylglycerol (total) | cytosol | - | - | -
dgl_prod1 | diacylglycerols (total) -> diacyl - phosphatidylglycerol (total) | cytosol | - | - | -
dgl_prod5 | 1 2 Diacyl sn glycerol dihexadecanoyl n C160 -> diacyl - phosphatidylglycerol (total) | cytosol | - | - | -
dgl_prod2 | 1 2 Diacyl sn glycerol didodecanoyl n C120 -> diacyl - phosphatidylglycerol (total) | cytosol | - | - | -
dgl_prod8 | 1 2 Diacyl sn glycerol dioctadec 11 enoyl n C181 -> diacyl - phosphatidylglycerol (total) | cytosol | - | - | -
dgl_prod3 | 1 2 Diacyl sn glycerol ditetradecanoyl n C140 -> diacyl - phosphatidylglycerol (total) | cytosol | - | - | -